One subsystem of AGORA2 Escherichia coli DEC1D, a genome-scale metabolic model of Escherichia coli DEC1D, version 2.01: 34 reactions and 80 genes.

- H2O + S-(2-Hydroxyacyl)glutathione ⇌ 2-Hydroxy carboxylate + Reduced glutathione in the cytosol. S-(2-Hydroxyacyl)glutathione hydrolase, encoded by WP_000286507.1.
- Reduced glutathione + methylglyoxal → (R)-S-lactoylglutathionate(1-) in the cytosol. Lactoylglutathione Lyase (EC 4.4.1.5), encoded by BC41_RS12930 or WP_001237796.1. Rhea 19072; KEGG R02530; MetaNetX MNXR100355.
- H2O + (R)-S-lactoylglutathionate(1-) → Reduced glutathione + H+ + D-lactate in the cytosol. Hydroxyacylglutathione Hydrolase (EC 3.1.2.6), encoded by (WP_001052743.1 or BC41_RS20515) or WP_000286507.1. Rhea 25248; KEGG R01736; MetaNetX MNXR100353.
- 2 Ferricytochrome c + D-lactate → 2 Ferrocytochrome C + 2 H+ + Pyruvate in the cytosol. D-Lactate dehydrogenase irreversible (EC 1.1.2.4, 1.1.2.5), encoded by BC41_RS10380 or BC41_RS14165 or WP_000097384.1. MetaNetX MNXR68632.
- 2-Oxobutanoate + H+ + Pyruvate → (S)-2-Aceto-2-hydroxybutanoate + CO2 in the cytosol. 2-aceto-2-hydroxybutanoate synthase (EC 2.2.1.6), encoded by WP_000751610.1 or WP_000168501.1. MetaNetX MNXR76182.
- D-lactate + NAD+ ⇌ H+ + NADH + Pyruvate in the cytosol. D-Lactate Dehydrogenase (EC 1.1.1.28), encoded by (BC41_RS10380 or BC41_RS14165 or WP_000097384.1) or (WP_000097384.1 or BC41_RS10380 or BC41_RS14165). Rhea 16372; KEGG R00704; MetaNetX MNXR101037.
- CoA + Pyruvate → Acetyl-CoA + Formate in the cytosol. pyruvate formate lyase (EC 2.3.1.54), encoded by (BC41_RS00760 or BC41_RS05665 or BC41_RS17725) or (BC41_RS00755 or BC41_RS17720 or BC41_RS17155). MetaNetX MNXR4175.
- Acetaldehyde + CoA + NAD+ ⇌ Acetyl-CoA + H+ + NADH in the cytosol. acetaldehyde dehydrogenase (acetylating) (EC 1.2.1.10), encoded by BC41_RS08910 or BC41_RS14790. MetaNetX MNXR353.
- Acetyl-CoA + Carboxybiotin-carboxyl-carrier protein → Holocarboxylase (biotin covalent bound to Lys residue of apoC) + Malonyl-CoA in the cytosol. Acetyl-CoA:carbon-dioxide ligase (ADP-forming) (EC 6.4.1.2), encoded by BC41_RS09495 and BC41_RS20665. MetaNetX MNXR48676.
- Acetyl-CoA + CO2 + Reduced ferredoxin ⇌ CoA + Oxidized ferredoxin + H+ + Pyruvate in the cytosol. Pyruvate-flavodoxin oxidoreductase (EC 1.2.7.-) (EC 1.2.7.1), encoded by BC41_RS14175. MetaNetX MNXR84837.
- H2O + Pyruvate + Ubiquinone-8 → Acetate + CO2 + Ubiquinol-8 in the cytosol. pyruvate oxidase (EC 1.2.2.2), encoded by BC41_RS17290. MetaNetX MNXR55841.
- Acetate + ATP ⇌ Acetyl phosphate + ADP in the cytosol. acetate kinase (EC 2.7.2.1), encoded by (WP_000095707.1 or BC41_RS09595 or BC41_RS05660) or (BC41_RS05660 or WP_001339980.1). MetaNetX MNXR390.
- Acetyl phosphate + H2O → Acetate + H+ + phosphate in the cytosol. acylphosphatase (2) (EC 3.6.1.7), encoded by BC41_RS16850. MetaNetX MNXR461.
- Acetate + Diphosphate → Acetyl phosphate + phosphate in the cytosol. Pyrophosphate:acetate phosphotransferase, encoded by WP_000661657.1 or BC41_RS01420 or WP_000240546.1 or WP_000038009.1 or BC41_RS19110 or WP_000855373.1 or BC41_RS20115. MetaNetX MNXR8294.
- Acetyl-CoA + phosphate ⇌ Acetyl phosphate + CoA in the cytosol. phosphotransacetylase (EC 2.3.1.8), encoded by BC41_RS09590 or WP_000582973.1 or WP_000086706.1. MetaNetX MNXR4502.
- H+ + O2 + phosphate + Pyruvate → Acetyl phosphate + CO2 + Hydrogen peroxide in the cytosol. pyruvate oxidase (EC 1.2.3.3), encoded by WP_000815374.1. MetaNetX MNXR4372.
- Formate + H+ → CO2 + Hydrogen in the cytosol. Formate-hydrogen lyase (EC 1.2.1.2, 1.12.1.2), no gene assigned. MetaNetX MNXR68996.
- D-lactate + Ubiquinone-8 → Pyruvate + Ubiquinol-8 in the cytosol. D-lactate dehydrogenase (EC 1.1.2.4), encoded by WP_000097384.1 or BC41_RS10380 or BC41_RS14165. MetaNetX MNXR69308.
- (3S)-citramalyl-CoA(5-) ⇌ H2O + itaconyl-CoA(5-) in the cytosol. L-Citramalyl-CoA hydro-lyase, encoded by BC41_RS02125 or WP_000705014.1.
- Aminoacetaldehyde + H2O + NAD+ ⇌ Glycine + 2 H+ + NADH in the cytosol. aldehyde dehydrogenase (aminoacetaldehyde, nad[c]) (EC 1.2.1.3), encoded by WP_000153502.1 or WP_000183974.1 or WP_000115968.1 or WP_001075697.1 or WP_001065564.1. MetaNetX MNXR27865.
- (R)-Acetoin ⇌ (S)-Acetoin in the cytosol. (R)-Acetoin racemase, encoded by WP_000816280.1 or BC41_RS04235.
- NAD+ + (S)-2-Hydroxyglutarate ⇌ 2-Oxoglutarate + H+ + NADH in the cytosol. (S)-alpha-hydroxyglutarate dehydrogenase, encoded by WP_001339309.1.
- CO2 + NADH + Succinyl-CoA → 2-Oxoglutarate + CoA + NAD+ in the cytosol. 2-Oxogluterate synthase (EC 1.2.4.2, 1.8.1.4, 2.3.1.61), encoded by (WP_001339449.1 or BC41_RS18330 or BC41_RS23090) or BC41_RS23080 or (BC41_RS23085 or BC41_RS18325). MetaNetX MNXR595.
- D-Glyceraldehyde + H+ + NADH ⇌ Glycerol + NAD+ in the cytosol. alcohol dehydrogenase (glycerol) (EC 1.1.1.1), encoded by BC41_RS14790 or BC41_RS20105 or BC41_RS18510 or BC41_RS13825 or WP_000645206.1 or WP_001058802.1 or WP_000737368.1 or WP_000234753.1 or BC41_RS01155 or WP_012578983.1 or BC41_RS22015 or BC41_RS03195. MetaNetX MNXR68334.
- glycerone + Phosphoenolpyruvate → Dihydroxyacetone phosphate + Pyruvate in the cytosol. Dihydroxyacetone phosphotransferase (EC 2.7.1.121), encoded by BC41_RS15030 or BC41_RS15030 or BC41_RS15030 or BC41_RS15025 or BC41_RS15030 or BC41_RS15020. MetaNetX MNXR1539.
- Dihydroxyacetone phosphate → methylglyoxal + phosphate in the cytosol. Methylglyoxal Synthase (EC 4.2.3.3), encoded by WP_001295939.1 or BC41_RS16880. Rhea 17940; KEGG R01016; MetaNetX MNXR101551.
- H2O + (S)-lactaldehyde + NAD+ → 2 H+ + L-lactate + NADH in the cytosol. Lactaldehyde Dehydrogenase (EC 1.2.1.22), encoded by BC41_RS03205 or BC41_RS14115. Rhea 14280; KEGG R01446; MetaNetX MNXR101018.
- L-lactate → Acetaldehyde + Formate in the cytosol. S lactate acetaldehyde lyase formate forming, encoded by BC41_RS21675.
- 2 Ferricytochrome c + L-lactate → 2 Ferrocytochrome C + 2 H+ + Pyruvate in the cytosol. L-Lactate dehydrogenase, irreversible, encoded by BC41_RS03130.
- L-lactate + Ubiquinone-8 → Pyruvate + Ubiquinol-8 in the cytosol. L-Lactate dehydrogenase (ubiquinone) (EC 1.1.2.3), encoded by BC41_RS03130. MetaNetX MNXR55668.
- L-lactate + Menaquinone 8 → Menaquinol 8 + Pyruvate in the cytosol. L-Lactate dehydrogenase (menaquinone) (EC 1.1.2.3), encoded by BC41_RS03130. MetaNetX MNXR69304.
- glycolaldehyde + H+ + NADH ⇌ 1,2-Ethanediol + NAD+ in the cytosol. Lactaldehyde reductase (glycolaldehyde), encoded by BC41_RS07360 or WP_000013592.1. MetaNetX MNXR14888.
- L-malate + NADP+ → CO2 + NADPH + Pyruvate in the cytosol. Malic Enzyme (NADP) (EC 1.1.1.40), encoded by BC41_RS08870 or WP_000342623.1. Rhea 18256; KEGG R00216; MetaNetX MNXR101443.
- CO2 + H2O + Phosphoenolpyruvate → H+ + Oxaloacetate + phosphate in the cytosol. phosphoenolpyruvate carboxylase (EC 4.1.1.31), encoded by BC41_RS00735 or WP_001005586.1.

Genes: WP_000286507.1, BC41_RS02125, WP_000705014.1, WP_000153502.1, WP_000183974.1, WP_000115968.1, WP_001075697.1, WP_001065564.1, BC41_RS08910, BC41_RS14790, BC41_RS09495, BC41_RS20665, WP_000751610.1, WP_000168501.1, WP_000095707.1, BC41_RS09595, BC41_RS05660, WP_001339980.1, WP_000816280.1, BC41_RS04235, BC41_RS16850, WP_001339309.1, WP_001339449.1, BC41_RS18330, BC41_RS23090, BC41_RS23080, BC41_RS23085, BC41_RS18325, BC41_RS20105, BC41_RS18510, BC41_RS13825, WP_000645206.1, WP_001058802.1, WP_000737368.1, WP_000234753.1, BC41_RS01155, WP_012578983.1, BC41_RS22015, BC41_RS03195, BC41_RS15030, BC41_RS15025, BC41_RS15020, BC41_RS10380, BC41_RS14165, WP_000097384.1, WP_001052743.1, BC41_RS20515, BC41_RS21675, BC41_RS03205, BC41_RS14115, BC41_RS07360, WP_000013592.1, BC41_RS12930, WP_001237796.1, BC41_RS03130, BC41_RS08870, WP_000342623.1, WP_001295939.1, BC41_RS16880, BC41_RS00760, BC41_RS05665, BC41_RS17725, BC41_RS00755, BC41_RS17720, BC41_RS17155, BC41_RS14175, BC41_RS17290, BC41_RS00735, WP_001005586.1, WP_000661657.1, BC41_RS01420, WP_000240546.1, WP_000038009.1, BC41_RS19110, WP_000855373.1, BC41_RS20115, BC41_RS09590, WP_000582973.1, WP_000086706.1, WP_000815374.1

Subsystem: Pyruvate metabolism